Path2Models BMID000000140645: Primary bile acid biosynthesis
Organism: Bacillus pumilus (strain SAFR-032)
1 reaction and 1 gene.
The model assigns no subsystems; reactions are grouped by the KEGG pathway of their KEGG reaction, so a group may be only a fragment of its pathway. Arrows are two-way because the pipeline did not curate directions.

1. Glycocholate amidohydrolase (MNXR5927_i), EC 3.5.1.24
   glycocholate + H2O ⇌ glycine + cholate  (intracellular)
   Genes: MetaCyc_GH6N_404_MONOMER